One subsystem of 451.12 (emmamglass/PATHGENN), a genome-scale metabolic model of Legionella micdadei: 8 reactions and 7 genes.
The model file names no subsystems; reactions are grouped by the subsystem or pathway that their identifiers have in BiGG, VMH, KEGG or MetaCyc, so a group may be only a fragment of its pathway.
The model names genes by KEGG entries, such as tmc:LMI_1953. These are probably homologs, not this organism's own genes.

1. 3,4-Dihydroxy-2-butanone 4-phosphate synthase, EC 4.1.99.12
   D-Ribulose5-phosphate → Formate + H+ + 3-4-dihydroxy-2-butanone4-phosphate  (cytosol)
   Genes: tmc:LMI_1953

2. 5-amino-6-(D-ribitylamino)uracil butanedionetransferase, EC 2.5.1.78
   4--1-D-Ribitylamino-5-aminouracil + 3-4-dihydroxy-2-butanone4-phosphate → 6-7-Dimethyl-8--1-D-ribityllumazine + 2 H2O + Phosphate + H+  (cytosol)
   Genes: tmc:LMI_3033 or tmc:LMI_3032

3. 6,7-Dimethyl-8-(1-D-ribityl)lumazine:6,7-dimethyl-8-(1-D-ribityl), EC 2.5.1.9
   H+ + 2 6-7-Dimethyl-8--1-D-ribityllumazine → Riboflavin + 4--1-D-Ribitylamino-5-aminouracil  (cytosol)
   Genes: tmc:LMI_1954

4. ATP:riboflavin 5'-phosphotransferase, EC 2.7.1.26
   ATP + Riboflavin ⇌ FMN + ADP  (cytosol)
   Genes: sbr:SY1_23010 or tmc:LMI_1201

5. ATP:FMN adenylyltransferase, EC 2.7.7.2
   ATP + FMN → PPi + FAD  (cytosol)
   Genes: sbr:SY1_23010 or tmc:LMI_1201

6. GTP 7,8-8,9-dihydrolase (diphosphate-forming), EC 3.5.4.25
   3 H2O + GTP → 2,5-Diamino-6-(5'-phosphoribosylamino)-4-pyrimidineone + PPi + Formate + 3 H+  (cytosol)
   Genes: tmc:LMI_1953

7. 2,5-Diamino-6-hydroxy-4-(5-phosphoribosylamino)-pyrimidine 2-aminohydrolase, EC 3.5.4.26
   H2O + H+ + 2,5-Diamino-6-(5'-phosphoribosylamino)-4-pyrimidineone → 5-Amino-6--5-phosphoribosylaminouracil + NH3  (cytosol)
   Genes: tmc:LMI_1955

8. 5-Amino-6-(5-Phosphoribitylamino)Uracil:Nadp+ 1'-Oxidoreductase, EC 1.1.1.193
   5-Amino-6--5-phosphoribitylaminouracil + NADP ⇌ NADPH + H+ + 5-Amino-6--5-phosphoribosylaminouracil  (cytosol)
   Genes: tmc:LMI_1955

Subsystem: Riboflavin metabolism